Histidine metabolism in Lactobacillus brevis subsp gravesensis ATCC 27305
Subsystem of AGORA2 Lactobacillus brevis subsp gravesensis ATCC 27305, a genome-scale metabolic model of Lactobacillus brevis subsp gravesensis ATCC 27305, version 2.01. It holds 13 reactions and 15 genes.
Reactions are grouped by the subsystem they have in other AGORA2 strains.

1. ATP phosphoribosyltransferase (ATPPRT), EC 2.4.2.17
   ATP + 5-Phospho-alpha-D-ribose 1-diphosphate => Diphosphate + 1-(5-Phosphoribosyl)-ATP  (cytoplasm)
   Genes: 525310.3.2770_2.peg or 525310.3.2771_1.peg

2. phosphoribosyl-ATP pyrophosphatase (PRATPP), EC 3.6.1.31
   H2O + 1-(5-Phosphoribosyl)-ATP => H+ + Diphosphate + 1-(5-Phosphoribosyl)-AMP  (cytoplasm)
   Genes: 525310.3.2776_5_4.peg or 525310.3.2777_4.peg

3. phosphoribosyl-AMP cyclohydrolase (PRAMPC), EC 3.5.4.19
   H2O + 1-(5-Phosphoribosyl)-AMP => 1-(5-Phosphoribosyl)-5-[(5-phosphoribosylamino)methylideneamino]imidazole-4-carboxamide  (cytoplasm)
   Genes: 525310.3.2776_5_4.peg

4. 1-(5-phosphoribosyl)-5-[(5-phosphoribosylamino)methylideneamino)imidazole-4-carboxamide isomerase (PRMICI), EC 5.3.1.16
   1-(5-Phosphoribosyl)-5-[(5-phosphoribosylamino)methylideneamino]imidazole-4-carboxamide <=> 5-[(5-phospho-1-deoxyribulos-1-ylamino)methylideneamino]-1-(5-phosphoribosyl)imidazole-4-carboxamide  (cytoplasm)
   Genes: 525310.3.2774_6.peg

5. Imidazole-glycerol-3-phosphate synthase (IG3PS), EC 2.4.2.-
   L-glutamine + 5-[(5-phospho-1-deoxyribulos-1-ylamino)methylideneamino]-1-(5-phosphoribosyl)imidazole-4-carboxamide => 5-Amino-1-(5-Phospho-D-ribosyl)imidazole-4-carboxamide + D-erythro-1-(Imidazol-4-yl)glycerol 3-phosphate + L-glutamate + H+  (cytoplasm)
   Genes: 525310.3.2773_7.peg

6. imidazoleglycerol-phosphate dehydratase (IGPDH), EC 4.2.1.19
   D-erythro-1-(Imidazol-4-yl)glycerol 3-phosphate => H2O + 3-(Imidazol-4-yl)-2-oxopropyl phosphate  (cytoplasm)
   Genes: 525310.3.2772_8.peg

7. Histidinol-phosphate aminotransferase (EC 2.6.1.9) (HSTPTr)
   2-Oxoglutarate + L-Histidinol phosphate <=> L-glutamate + 3-(Imidazol-4-yl)-2-oxopropyl phosphate  (cytoplasm)
   Genes: 525310.3.1732_9.peg or 525310.3.2778_9.peg

8. Nforglu[c] amidohydrolase (NFORGLUAH), EC 3.5.1.68
   H2O + N-Formyl-L-glutamate <=> Formate + L-glutamate  (cytoplasm)
   Genes: 525310.3.peg.2249

9. histidinol-phosphatase (HISTP), EC 3.1.3.15
   H2O + L-Histidinol phosphate => L-Histidinol + phosphate  (cytoplasm)
   Genes: 525310.3.1647_11.peg or 525310.3.2769_11.peg

10. histidinol dehydrogenase (HISTD), EC 1.1.1.23
   H2O + L-Histidinol + 2 NAD+ => 3 H+ + L-histidine + 2 NADH  (cytoplasm)
   Genes: 525310.3.954_15.peg

11. L-histidinol:NAD+ oxidoreductase (HISTDOX)
   L-Histidinol + NAD+ <=> H+ + L-Histidinal + NADH  (cytoplasm)
   Genes: 525310.3.peg.954

12. L-histidinal:NAD+ oxidoreductase (HISTLOX)
   H2O + L-Histidinal + NAD+ => 2 H+ + L-histidine + NADH  (cytoplasm)
   Genes: 525310.3.peg.954

13. iad[c] amidohydrolase (INHINDH), EC 3.5.1.4
   H2O + Indole-3-acetamide => indole-3-acetate + Ammonium  (cytoplasm)
   Genes: 525310.3.peg.474

Genes: 525310.3.2770_2.peg, 525310.3.2771_1.peg, 525310.3.954_15.peg, 525310.3.peg.954, 525310.3.1647_11.peg, 525310.3.2769_11.peg, 525310.3.1732_9.peg, 525310.3.2778_9.peg, 525310.3.2773_7.peg, 525310.3.2772_8.peg, 525310.3.peg.474, 525310.3.peg.2249, 525310.3.2776_5_4.peg, 525310.3.2777_4.peg, 525310.3.2774_6.peg